1287303.0 (lanl/friendlyNets): Biotin metabolism
Organism: Mesorhizobium sp. LSHC432A00
5 reactions and 1 gene.
The model file names no subsystems; reactions are grouped by the subsystem or pathway that their identifiers have in BiGG, VMH, KEGG or MetaCyc, so a group may be only a fragment of its pathway.

reaction | equation | compartment | EC | gene rule | PMID
Biotin:CoA ligase (AMP-forming) | BIOT + ATP -> PPi + Biotinyl-5-AMP | cytosol | 6.2.1.11, 6.3.4.10, 6.3.4.11 | ESX35421.1 | -
Biotinyl-5'-AMP:apo-[carboxylase] ligase (AMP-forming) | Biotinyl-5-AMP + Apo-[carboxylase] <-> AMP + H+ + Holo-[carboxylase] | cytosol | 6.3.4.10, 6.3.4.11, 6.3.4.15 | ESX35421.1 | -
pimelyl-[acyl-carrier protein] methyl ester hydrolase | H2O + O-[S-(6-methoxycarbonylhexanoyl)pantetheine-4'-phosphoryl]-L-serine(1-) residue -> 7-Hydroxy-7-oxoheptanoyl-[acyl-carrier protein] + Methanol | cytosol | 3.1.1.85 | - | -
RXN-11484 | L-Alanine + H+ + 7-Hydroxy-7-oxoheptanoyl-[acyl-carrier protein] -> CO2 + 8-Amino-7-oxononanoate + ACP | cytosol | 2.3.1.47 | - | -
S-Adenosyl-L-methionine:8-amino-7-oxononanoate aminotransferase | 8-Amino-7-oxononanoate + S-Adenosyl-L-methionine -> 7-8-Diaminononanoate + S-Adenosyl-4-methylthio-2-oxobutanoate | cytosol | 2.6.1.62 | - | -